model_modified (SysBioChalmers/EnzymeConstrained_humanModels): Sulfur metabolism
Organism: Homo sapiens
4 reactions and 4 genes.

reaction | equation | compartment | EC | gene rule | PMID
HMR_3861 | 3-sulfinoalanine + AKG + H+ -> 3-sulfinylpyruvic acid + glutamate | cytosol | 2.6.1.1 | GOT1 | -
HMR_4084 | H2O + PAP -> AMP + Pi | cytosol | 3.1.3.7 | BPNT2 or BPNT1 | 10224133
HMR_4187 | H2O + PAPS -> adenylyl sulfate + Pi | cytosol | 3.1.3.7 | BPNT2 or BPNT1 | 10224133
S-Adenosyl-L-Methionine:Sarcosine N-Methyltransferase | dimethylglycine + H+ + SAH -> SAM + sarcosine | cytosol | 1.5.8.4 | SARDH | -

Genes: GOT1, BPNT2, BPNT1, SARDH